Ubiquinone and other terpenoid-quinone biosynthesis - Chlamydia trachomatis L1/440/LN
KEGG pathway ctll00130
Organism: Chlamydia trachomatis L1/440/LN (Prokaryotes > Bacteria > Chlamydiota > Chlamydia)
Genes are placed on KEGG's reference pathway by orthology. The organism may not use every step.
Class: Metabolism > Metabolism of cofactors and vitamins

Ubiquinone (UQ), also called coenzyme Q, and plastoquinone (PQ) are electron carriers in oxidative phosphorylation and photosynthesis, respectively. The quinoid nucleus of ubiquinone is derived from the shikimate pathway; 4-hydroxybenzoate is directly formed from chorismate in bacteria, while it can be formed from either chorismate or tyrosine in yeast. The following biosynthesis of terpenoid moiety involves reactions of prenylation, decarboxylation, and three hydroxylations alternating with three methylations. The order of these reactions are somewhat different between bacteria and yeast. Phylloquinone (vitamin K1), menaquinone (vitamin K2), and tocopherol (vitamin E) are fat-soluble vitamins. Phylloquinone is a compound present in all photosynthetic plants serving as a cofactor for photosystem I-mediated electron transport. Menaquinone is an obligatory component of the electron-transfer pathway in bacteria.

## Reactions
  4-Hydroxybenzoate + all-trans-Polyprenyl diphosphate => 4-Hydroxy-3-polyprenylbenzoate. all-trans-Polyprenyl diphosphate + 4-Hydroxybenzoate <=> 4-Hydroxy-3-polyprenylbenzoate + Diphosphate (R05000, EC 2.5.1.39). Catalysed by 4-hydroxybenzoate polyprenyltransferase: L1440_00224.
  2-Methoxy-6-all-trans-polyprenyl-1,4-benzoquinol => 5-Methoxy-2-methyl-3-(all-trans-polyprenyl)benzene-1,4-diol. S-Adenosyl-L-methionine + 2-Methoxy-6-all-trans-polyprenyl-1,4-benzoquinol <=> S-Adenosyl-L-homocysteine + 5-Methoxy-2-methyl-3-(all-trans-polyprenyl)benzene-1,4-diol (R09737, EC 2.1.1.201). Catalysed by demethylmenaquinone methyltransferase / 2-methoxy-6-polyprenyl-1,4-benzoquinol methylase: L1440_00450.
  Demethylmenaquinol => Menaquinol. Demethylmenaquinol + S-Adenosyl-L-methionine <=> Menaquinol + S-Adenosyl-L-homocysteine (R09736, EC 2.1.1.163). Catalysed by demethylmenaquinone methyltransferase / 2-methoxy-6-polyprenyl-1,4-benzoquinol methylase: L1440_00450.
  4-Hydroxy-3-polyprenylbenzoate => 2-Polyprenylphenol. 2-Polyprenylphenol + CO2 <=> 4-Hydroxy-3-polyprenylbenzoate (R04985, EC 4.1.1.98). Catalysed by flavin prenyltransferase: L1440_00225.
  3-[(1-Carboxyvinyl)oxy]benzoate => 6-Amino-6-deoxyfutalosine. S-Adenosyl-L-methionine + 3-[(1-Carboxyvinyl)oxy]benzoate + H2O <=> 6-Amino-6-deoxyfutalosine + L-Methionine + HCO3- (R10667, EC 2.5.1.120). Catalysed by aminodeoxyfutalosine synthase: L1440_00448.
  Dehypoxanthine futalosine => Cyclic dehypoxanthine futalosine. Dehypoxanthine futalosine + S-Adenosyl-L-methionine <=> Cyclic dehypoxanthine futalosine + 5'-Deoxyadenosine + L-Methionine (R08588, EC 1.21.98.1). Catalysed by cyclic dehypoxanthinyl futalosine synthase: L1440_00819.
  2-Polyprenyl-6-methoxy-1,4-benzoquinone + S-Adenosyl-L-methionine <=> 2-Polyprenyl-3-methyl-6-methoxy-1,4-benzoquinone + S-Adenosyl-L-homocysteine (R08774). Catalysed by demethylmenaquinone methyltransferase / 2-methoxy-6-polyprenyl-1,4-benzoquinol methylase: L1440_00450.
